One subsystem of BiGGr 562_16328, a genome-scale metabolic model of Escherichia coli (genome 562.16328): 150 reactions and 102 genes.
The model file names no subsystems; reactions are grouped by the subsystem or pathway that their identifiers have in BiGG, VMH, KEGG or MetaCyc, so a group may be only a fragment of its pathway.

- ADP-D-ribose(2-) + H2O => adenosine 5'-monophosphate(2-) + 2 hydron + D-ribofuranose 5-phosphate(2-) in the cytosol. ADPribose diphosphatase, encoded by HMEHKHHG_00477 or HMEHKHHG_00895. Rhea 10412.
- adenosine 5'-monophosphate(2-) + ITP(4-) <=> ADP(3-) + IDP(3-) in the cytosol. adentylate kinase (ITP), encoded by HMEHKHHG_04171. Rhea 29867.
- ATP(4-) + dGDP(3-) <=> ADP(3-) + dGTP(4-) in the cytosol. nucleoside-diphosphate kinase (ATP:dGDP) (EC 2.7.4.6), encoded by HMEHKHHG_04171 or HMEHKHHG_01543. Rhea 27690.
- ATP(4-) + dUDP(3-) <=> ADP(3-) + dUTP(4-) in the cytosol. nucleoside-diphosphate kinase (ATP:dUDP) (EC 2.7.4.6), encoded by HMEHKHHG_04171 or HMEHKHHG_01543. Rhea 28582.
- ATP(4-) + dADP(3-) <=> ADP(3-) + dATP(4-) in the cytosol. nucleoside-diphosphate kinase (ATP:dADP) (EC 2.7.4.6), encoded by HMEHKHHG_04171 or HMEHKHHG_01543. Rhea 27674.
- Reduced thioredoxin + ADP(3-) => Oxidized thioredoxin + dADP(3-) + H2O in the cytosol. Ribonucleoside-diphosphate reductase (ADP), encoded by (HMEHKHHG_01425 and (HMEHKHHG_01863 and HMEHKHHG_01862)) or (HMEHKHHG_00147 and (HMEHKHHG_01863 and HMEHKHHG_01862)).
- ATP(4-) + 2'-deoxyadenosine 5'-monophosphate(2-) <=> ADP(3-) + dADP(3-) in the cytosol. deoxyadenylate kinase (EC 2.7.4.11, 2.7.4.13, 2.7.4.3), encoded by HMEHKHHG_04171. Rhea 23100.
- ATP(4-) + uridine 5'-monophosphate(2-) <=> ADP(3-) + UDP(3-) in the cytosol. UMP kinase (EC 2.7.4.14, 2.7.4.22, 2.7.4.4), encoded by HMEHKHHG_03652 or HMEHKHHG_04538. Rhea 24400.
- ATP(4-) + dCDP(3-) <=> ADP(3-) + dCTP(4-) in the cytosol. nucleoside-diphosphate kinase (ATP:dCDP) (EC 2.7.4.6), encoded by HMEHKHHG_04171 or HMEHKHHG_01543. Rhea 27678.
- adenosine 5'-monophosphate(2-) + ATP(4-) <=> 2 ADP(3-) in the cytosol. adenylate kinase (EC 2.7.4.3), encoded by HMEHKHHG_04171. Rhea 12973.
- ATP(4-) + UDP(3-) <=> ADP(3-) + UTP(4-) in the cytosol. nucleoside-diphosphate kinase (ATP:UDP) (EC 2.7.4.6), encoded by HMEHKHHG_04171 or HMEHKHHG_01543. Rhea 25098.
- ATP(4-) + CDP(3-) <=> ADP(3-) + CTP(4-) in the cytosol. nucleoside-diphosphate kinase (ATP:CDP) (EC 2.7.4.6), encoded by HMEHKHHG_01543 or HMEHKHHG_04171. Rhea 25237.
- ATP(4-) + dTDP(3-) <=> ADP(3-) + dTTP(4-) in the cytosol. nucleoside-diphosphate kinase (ATP:dTDP) (EC 2.7.4.6), encoded by HMEHKHHG_04171 or HMEHKHHG_01543. Rhea 27682.
- ATP(4-) + 2'-deoxyguanosine 5'-monophosphate(2-) <=> ADP(3-) + dGDP(3-) in the cytosol. deoxyguanylate kinase (dGMP:ATP) (EC 2.7.4.12, 2.7.4.13, 2.7.4.8), encoded by HMEHKHHG_00016. Rhea 12697.
- ATP(4-) + dTMP(2-) <=> ADP(3-) + dTDP(3-) in the cytosol. dTMP kinase (EC 2.7.4.12, 2.7.4.13, 2.7.4.9), encoded by HMEHKHHG_03333. Rhea 13517.
- ATP(4-) + GDP(3-) <=> ADP(3-) + GTP(4-) in the cytosol. nucleoside-diphosphate kinase (ATP:GDP) (EC 2.7.4.6), encoded by HMEHKHHG_04171 or HMEHKHHG_01543. Rhea 27686.
- adenosine 5'-monophosphate(2-) + GTP(4-) <=> ADP(3-) + GDP(3-) in the cytosol. adentylate kinase (GTP) (EC 2.7.4.10, 2.7.4.4), encoded by HMEHKHHG_04171. Rhea 29863.
- ATP(4-) + cytidine 5'-monophosphate(2-) <=> ADP(3-) + CDP(3-) in the cytosol. cytidylate kinase (CMP) (EC 2.7.4.14, 2.7.4.25), encoded by HMEHKHHG_03652. Rhea 11600.
- ATP(4-) + 2'-deoxycytosine 5'-monophosphate(2-) <=> ADP(3-) + dCDP(3-) in the cytosol. cytidylate kinase (dCMP) (EC 2.7.4.13, 2.7.4.14, 2.7.4.25), encoded by HMEHKHHG_03652. Rhea 25094.
- ATP(4-) + guanosine 5'-monophosphate(2-) <=> ADP(3-) + GDP(3-) in the cytosol. guanylate kinase (GMP:ATP) (EC 2.7.4.8), encoded by HMEHKHHG_00016. Rhea 20780.
- Glutaredoxin (reduced) + ADP(3-) => Glutaredoxin (oxidized) + dADP(3-) + H2O in the cytosol. Ribonucleoside-diphosphate reductase (ADP) (glutaredoxin), encoded by ((HMEHKHHG_01364 and HMEHKHHG_01363) and HMEHKHHG_03366) or ((HMEHKHHG_01364 and HMEHKHHG_01363) and HMEHKHHG_05363) or (HMEHKHHG_03730 and (HMEHKHHG_01364 and HMEHKHHG_01363)) or ((HMEHKHHG_01364 and HMEHKHHG_01363) and HMEHKHHG_02664).
- GDP(3-) + H2O => guanosine 5'-monophosphate(2-) + hydron + phosphate in the cytosol. nucleoside-diphosphatase (GDP) (EC 3.6.1.42, 3.6.1.5, 3.6.1.6), encoded by HMEHKHHG_03231 or HMEHKHHG_05367. Rhea 22156.
- guanosine 5'-monophosphate(2-) + H2O => guanosine + phosphate in the cytosol. 5'-nucleotidase (GMP) (EC 3.1.3.5), encoded by HMEHKHHG_01287 or HMEHKHHG_00475 or HMEHKHHG_05169 or HMEHKHHG_03952. Rhea 27714.
- guanosine + phosphate <=> guanine + alpha-D-ribose 1-phosphate(2-) in the cytosol. purine-nucleoside phosphorylase (Guanosine) (EC 2.4.2.1, 2.4.2.15), encoded by HMEHKHHG_04725. Rhea 13233.
- guanine + H2O + hydron => ammonium + 7H-xanthine in the cytosol. guanine deaminase (EC 3.5.4.3), encoded by HMEHKHHG_01137.
- 5-O-phosphonato-alpha-D-ribofuranosyl diphosphate(5-) + 7H-xanthine => diphosphate(3-) + 5'-xanthylate(2-) in the cytosol. xanthine phosphoribosyltransferase (EC 2.4.2.22, 2.4.2.8), encoded by HMEHKHHG_04387.
- ATP(4-) + hydron + nicotinate D-ribonucleotide(2-) <=> deamido-NAD(2-) + diphosphate(3-) in the cytosol. nicotinate-nucleotide adenylyltransferase (EC 2.7.7.1, 2.7.7.18), encoded by HMEHKHHG_03985. Rhea 22860.
- H2O + 5'-xanthylate(2-) => phosphate + xanthosine in the cytosol. 5'-nucleotidase (XMP) (EC 3.1.3.5), encoded by HMEHKHHG_01287. Rhea 28530.
- H2O + xanthosine => D-ribofuranose + 7H-xanthine in the cytosol. Xanthosine hydrolase (EC 3.2.2.1), encoded by HMEHKHHG_04678.
- H2O + NAD(1-) + 7H-xanthine => hydron + NADH(2-) + 7H-purine-2,6,8-triol in the cytosol. xanthine dehydrogenase (EC 1.17.1.4), encoded by HMEHKHHG_01154 and HMEHKHHG_01153 and HMEHKHHG_01152.
- adenosine + H2O + hydron => inosine + ammonium in the cytosol. Adenosine deaminase (EC 3.5.4.4), encoded by HMEHKHHG_02696. Rhea 24408.
- inosine + phosphate <=> hypoxanthine + alpha-D-ribose 1-phosphate(2-) in the cytosol. purine-nucleoside phosphorylase (Inosine) (EC 2.4.2.1, 2.4.2.15), encoded by HMEHKHHG_04725. Rhea 27646.
- hypoxanthine + 5-O-phosphonato-alpha-D-ribofuranosyl diphosphate(5-) => IMP(2-) + diphosphate(3-) in the cytosol. hypoxanthine phosphoribosyltransferase (Hypoxanthine) (EC 2.4.2.8), encoded by HMEHKHHG_04387 or HMEHKHHG_04583. Rhea 17973.
- H2O + IMP(2-) => inosine + phosphate in the cytosol. 5'-nucleotidase (IMP) (EC 3.1.3.5, 3.1.3.99), encoded by HMEHKHHG_01287 or HMEHKHHG_00475. Rhea 27718.
- ATP(4-) + inosine => ADP(3-) + hydron + IMP(2-) in the cytosol. insosine kinase (EC 2.7.1.73), encoded by HMEHKHHG_04168. Rhea 21140.
- 2'-deoxyadenosine + H2O + hydron => 2'-deoxyinosine + ammonium in the cytosol. Deoxyadenosine deaminase (EC 3.5.4.4), encoded by HMEHKHHG_02696. Rhea 28190.
- 2'-deoxyinosine + phosphate <=> 2-deoxy-alpha-D-ribose 1-phosphate(2-) + hypoxanthine in the cytosol. purine-nucleoside phosphorylase (Deoxyinosine) (EC 2.4.2.1, 2.4.2.4), encoded by HMEHKHHG_04725. Rhea 27750.
- 2'-deoxyuridine + phosphate <=> 2-deoxy-alpha-D-ribose 1-phosphate(2-) + uracil in the cytosol. deoxyuridine phosphorylase, encoded by HMEHKHHG_04727 or HMEHKHHG_04725. Rhea 22824.
- phosphate + thymidine <=> 2-deoxy-alpha-D-ribose 1-phosphate(2-) + thymine in the cytosol. thymidine phosphorylase (EC 2.4.2.2, 2.4.2.4), encoded by HMEHKHHG_04727. Rhea 16037.
- 2'-deoxyadenosine + phosphate <=> 2-deoxy-alpha-D-ribose 1-phosphate(2-) + adenine in the cytosol. purine-nucleoside phosphorylase (Deoxyadenosine), encoded by HMEHKHHG_04725. Rhea 27742.
- 2'-deoxyguanosine + phosphate <=> 2-deoxy-alpha-D-ribose 1-phosphate(2-) + guanine in the cytosol. purine-nucleoside phosphorylase (Deoxyguanosine) (EC 2.4.2.1, 2.4.2.4), encoded by HMEHKHHG_04725. Rhea 27738.
- guanine + 5-O-phosphonato-alpha-D-ribofuranosyl diphosphate(5-) => guanosine 5'-monophosphate(2-) + diphosphate(3-) in the cytosol. guanine phosphoribosyltransferase (EC 2.4.2.22, 2.4.2.7, 2.4.2.8), encoded by HMEHKHHG_04583 or HMEHKHHG_04387. Rhea 25424.
- adenosine + phosphate <=> adenine + alpha-D-ribose 1-phosphate(2-) in the cytosol. purine-nucleoside phosphorylase (Adenosine) (EC 2.4.2.1), encoded by HMEHKHHG_04725. Rhea 27642.
- adenine + 5-O-phosphonato-alpha-D-ribofuranosyl diphosphate(5-) => adenosine 5'-monophosphate(2-) + diphosphate(3-) in the cytosol. adenine phosphoribosyltransferase (EC 2.4.2.7, 2.4.2.8), encoded by HMEHKHHG_04176. Rhea 16609.
- adenosine 5'-monophosphate(2-) + H2O => adenosine + phosphate in the cytosol. 5'-nucleotidase (AMP) (EC 3.1.3.5), encoded by HMEHKHHG_01287 or HMEHKHHG_05169 or HMEHKHHG_00475 or HMEHKHHG_03952. Rhea 29375.
- adenosine + ATP(4-) => ADP(3-) + adenosine 5'-monophosphate(2-) + hydron in the cytosol. adenosine kinase (EC 2.7.1.20, 2.7.1.74), encoded by HMEHKHHG_04171. Rhea 20824.
- adenosine 5'-monophosphate(2-) + H2O => adenine + D-ribofuranose 5-phosphate(2-) in the cytosol. AMP nucleosidase (EC 3.2.2.4), encoded by HMEHKHHG_02186. Rhea 20129.
- adenine + H2O + hydron => hypoxanthine + ammonium in the cytosol. adenine deaminase (EC 3.5.4.2), encoded by HMEHKHHG_00035. Rhea 23688.
- H2O + hypoxanthine + NAD(1-) => hydron + NADH(2-) + 7H-xanthine in the cytosol. hypoxanthine dehydrogenase (EC 1.17.1.4), encoded by HMEHKHHG_01154 and HMEHKHHG_01153 and HMEHKHHG_01152.
- cytidine + H2O + hydron => ammonium + uridine in the cytosol. cytidine deaminase (EC 3.5.4.5), encoded by HMEHKHHG_01950. Rhea 16069.
- phosphate + uridine <=> alpha-D-ribose 1-phosphate(2-) + uracil in the cytosol. pyrimidine-nucleoside phosphorylase (uracil) (EC 2.4.2.2, 2.4.2.3), encoded by HMEHKHHG_00206. Rhea 24388.
- phosphate + xanthosine <=> alpha-D-ribose 1-phosphate(2-) + 7H-xanthine in the cytosol. purine-nucleoside phosphorylase (Xanthosine) (EC 2.4.2.-, 2.4.2.1), encoded by GAP.
- 5-O-phosphonato-alpha-D-ribofuranosyl diphosphate(5-) + uracil => diphosphate(3-) + uridine 5'-monophosphate(2-) in the cytosol. uracil phosphoribosyltransferase (EC 2.4.2.9), encoded by HMEHKHHG_01620. Rhea 13017.
- H2O + uridine 5'-monophosphate(2-) => phosphate + uridine in the cytosol. 5'-nucleotidase (UMP) (EC 3.1.3.5), encoded by HMEHKHHG_01287 or HMEHKHHG_04789 or HMEHKHHG_03952. Rhea 29359.
- ATP(4-) + uridine => ADP(3-) + hydron + uridine 5'-monophosphate(2-) in the cytosol. uridine kinase (ATP:Uridine), encoded by HMEHKHHG_02102. Rhea 16825.
- 2'-deoxycytidine + H2O + hydron => 2'-deoxyuridine + ammonium in the cytosol. deoxycytidine deaminase (EC 3.5.4.5), encoded by HMEHKHHG_01950. Rhea 13433.
- ATP(4-) + 2'-deoxyuridine => ADP(3-) + dUMP(2-) + hydron in the cytosol. deoxyuridine kinase (ATP:Deoxyuridine) (EC 2.7.1.145, 2.7.1.21), encoded by HMEHKHHG_03149. Rhea 28206.
- dUMP(2-) + (6R)-5,10-methylenetetrahydrofolate(2-) => dihydrofolate(2-) + dTMP(2-) in the cytosol. thymidylate synthase (EC 2.1.1.45), encoded by HMEHKHHG_01205. Rhea 12104.
- dTMP(2-) + H2O => phosphate + thymidine in the cytosol. 5'-nucleotidase (dTMP) (EC 3.1.3.35, 3.1.3.5, 3.1.3.89), encoded by HMEHKHHG_01287 or HMEHKHHG_04789 or HMEHKHHG_01809 or HMEHKHHG_05169. Rhea 11080.
- ATP(4-) + thymidine => ADP(3-) + dTMP(2-) + hydron in the cytosol. thymidine kinase (ATP:thymidine) (EC 2.7.1.145, 2.7.1.21), encoded by HMEHKHHG_03149. Rhea 19129.
- dCTP(4-) + H2O + hydron => dUTP(4-) + ammonium in the cytosol. dCTP deaminase (EC 3.5.4.13), encoded by HMEHKHHG_02103. Rhea 22680.
- dUTP(4-) + H2O => dUMP(2-) + hydron + diphosphate(3-) in the cytosol. dUTP diphosphatase (EC 3.6.1.-, 3.6.1.23, 3.6.1.9), encoded by HMEHKHHG_00008 or HMEHKHHG_01847. Rhea 10248.
- dUMP(2-) + H2O => 2'-deoxyuridine + phosphate in the cytosol. 5'-nucleotidase (dUMP) (EC 3.1.3.5, 3.1.3.89), encoded by HMEHKHHG_01287 or HMEHKHHG_04789 or HMEHKHHG_01809 or HMEHKHHG_05169. Rhea 29355.
- cytosine + H2O + hydron => ammonium + uracil in the cytosol. Cytosine deaminase (EC 3.5.4.1), encoded by HMEHKHHG_04305. Rhea 20605.
- 5,6-dihydrouracil + NAD(1-) <=> hydron + NADH(2-) + uracil in the cytosol. dihydrouracil dehydrogenase (NAD) (EC 1.3.1.1), encoded by HMEHKHHG_01946 and HMEHKHHG_01947. Rhea 20189.
- (Z)-3-aminoacrylate + H2O + hydron => 3-oxopropanoate + ammonium in the cytosol. 3-aminoacrylate hydrolase (EC 3.5.1.-), encoded by HMEHKHHG_03409. Rhea 34947.
- hydron + 3-oxopropanoate + NADPH(4-) => 3-hydroxypropionate + NADP(3-) in the cytosol. malonic semialdehyde reductase (EC 1.1.1.-, 1.1.1.298), encoded by HMEHKHHG_03410 or HMEHKHHG_02806. Rhea 26438.
- 2 Flavodoxin reduced + ATP(4-) + 2 hydron => 2 Flavodoxin semi oxidized + dATP(4-) + H2O in the cytosol. Ribonucleoside-triphosphate reductase (ATP) (flavodoxin), encoded by (HMEHKHHG_00299 and HMEHKHHG_03942 and HMEHKHHG_04907 and HMEHKHHG_04908) or (HMEHKHHG_00299 and HMEHKHHG_01125 and HMEHKHHG_04907 and HMEHKHHG_04908) or (HMEHKHHG_03942 and HMEHKHHG_04907) or (HMEHKHHG_01125 and HMEHKHHG_04907).
- dATP(4-) + H2O => 2'-deoxyadenosine 5'-monophosphate(2-) + hydron + diphosphate(3-) in the cytosol. Nucleoside triphosphate pyrophosphorylase (datp) (EC 3.6.1.19, 3.6.1.9), encoded by HMEHKHHG_02368 or HMEHKHHG_01251. Rhea 28334.
- 2'-deoxyadenosine 5'-monophosphate(2-) + H2O => 2'-deoxyadenosine + phosphate in the cytosol. 5'-nucleotidase (dAMP) (EC 3.1.3.5, 3.1.3.89), encoded by HMEHKHHG_01287 or HMEHKHHG_01809 or HMEHKHHG_05169. Rhea 29371.
- 2 Flavodoxin reduced + GTP(4-) + 2 hydron => 2 Flavodoxin semi oxidized + dGTP(4-) + H2O in the cytosol. Ribonucleoside-triphosphate reductase (GTP) (flavodoxin), encoded by (HMEHKHHG_00299 and HMEHKHHG_01125 and HMEHKHHG_04907 and HMEHKHHG_04908) or (HMEHKHHG_01125 and HMEHKHHG_04907) or (HMEHKHHG_00299 and HMEHKHHG_03942 and HMEHKHHG_04907 and HMEHKHHG_04908) or (HMEHKHHG_03942 and HMEHKHHG_04907).
- dGTP(4-) + H2O => 2'-deoxyguanosine 5'-monophosphate(2-) + hydron + diphosphate(3-) in the cytosol. Nucleoside triphosphate pyrophosphorylase (dgtp) (EC 3.6.1.-, 3.6.1.19, 3.6.1.9), encoded by HMEHKHHG_04607 or HMEHKHHG_01251. Rhea 28362.
- 2'-deoxyguanosine 5'-monophosphate(2-) + H2O => 2'-deoxyguanosine + phosphate in the cytosol. 5'-nucleotidase (dGMP) (EC 3.1.3.5, 3.1.3.89), encoded by HMEHKHHG_01287 or HMEHKHHG_01809 or HMEHKHHG_00475 or HMEHKHHG_05169. Rhea 29379.
- 2 Flavodoxin reduced + CTP(4-) + 2 hydron => 2 Flavodoxin semi oxidized + dCTP(4-) + H2O in the cytosol. Ribonucleoside-triphosphate reductase (CTP) (flavodoxin), encoded by (HMEHKHHG_00299 and HMEHKHHG_03942 and HMEHKHHG_04907 and HMEHKHHG_04908) or (HMEHKHHG_00299 and HMEHKHHG_01125 and HMEHKHHG_04907 and HMEHKHHG_04908) or (HMEHKHHG_01125 and HMEHKHHG_04907) or (HMEHKHHG_03942 and HMEHKHHG_04907).
- dCTP(4-) + H2O => 2'-deoxycytosine 5'-monophosphate(2-) + hydron + diphosphate(3-) in the cytosol. Nucleoside triphosphate pyrophosphorylase (dctp) (EC 3.6.1.12, 3.6.1.65, 3.6.1.9), encoded by HMEHKHHG_01847 or HMEHKHHG_01251 or HMEHKHHG_02556. Rhea 22636.
- 2'-deoxycytosine 5'-monophosphate(2-) + H2O => 2'-deoxycytidine + phosphate in the cytosol. 5'-nucleotidase (dCMP) (EC 3.1.3.5, 3.1.3.89), encoded by HMEHKHHG_01287 or HMEHKHHG_01809 or HMEHKHHG_05169. Rhea 29363.
- 2 Flavodoxin reduced + 2 hydron + UTP(4-) => 2 Flavodoxin semi oxidized + dUTP(4-) + H2O in the cytosol. Ribonucleoside-triphosphate reductase (UTP) (flavodoxin), encoded by (HMEHKHHG_00299 and HMEHKHHG_03942 and HMEHKHHG_04907 and HMEHKHHG_04908) or (HMEHKHHG_00299 and HMEHKHHG_01125 and HMEHKHHG_04907 and HMEHKHHG_04908) or (HMEHKHHG_03942 and HMEHKHHG_04907) or (HMEHKHHG_01125 and HMEHKHHG_04907).
- CDP(3-) + hydron + phosphonatoenolpyruvate => CTP(4-) + pyruvate in the cytosol. Pyruvate Kinase (Anaerobic, CTP forming) (EC 2.7.1.40), encoded by HMEHKHHG_02395. Rhea 56952.
- CTP(4-) + H2O => cytidine 5'-monophosphate(2-) + hydron + diphosphate(3-) in the cytosol. Nucleoside triphosphate pyrophosphorylase (ctp) (EC 3.6.1.65, 3.6.1.8, 3.6.1.9), encoded by HMEHKHHG_02556 or HMEHKHHG_01251. Rhea 27762.
- cytidine 5'-monophosphate(2-) + H2O => cytidine + phosphate in the cytosol. 5'-nucleotidase (CMP) (EC 3.1.3.5, 3.1.3.91), encoded by HMEHKHHG_01287 or HMEHKHHG_03952. Rhea 29367.
- cytidine + GTP(4-) => cytidine 5'-monophosphate(2-) + GDP(3-) + hydron in the cytosol. cytidine kinase (GTP), encoded by HMEHKHHG_02102. Rhea 28162.
- cytidine 5'-monophosphate(2-) + H2O => cytosine + D-ribofuranose 5-phosphate(2-) in the cytosol. CMP nucleosidase (EC 3.2.2.10), no gene assigned. Rhea 30075.
- Glutaredoxin (reduced) + GDP(3-) => Glutaredoxin (oxidized) + dGDP(3-) + H2O in the cytosol. Ribonucleoside-diphosphate reductase (GDP) (glutaredoxin), encoded by (HMEHKHHG_03730 and (HMEHKHHG_01364 and HMEHKHHG_01363)) or ((HMEHKHHG_01364 and HMEHKHHG_01363) and HMEHKHHG_03366) or ((HMEHKHHG_01364 and HMEHKHHG_01363) and HMEHKHHG_02664) or ((HMEHKHHG_01364 and HMEHKHHG_01363) and HMEHKHHG_05363).
- Reduced thioredoxin + GDP(3-) => Oxidized thioredoxin + dGDP(3-) + H2O in the cytosol. Ribonucleoside-diphosphate reductase (GDP), encoded by (HMEHKHHG_00147 and (HMEHKHHG_01863 and HMEHKHHG_01862)) or (HMEHKHHG_01425 and (HMEHKHHG_01863 and HMEHKHHG_01862)).
- GDP(3-) + hydron + phosphonatoenolpyruvate => GTP(4-) + pyruvate in the cytosol. Pyruvate Kinase (Anaerobic, GTP forming) (EC 2.7.1.40), encoded by HMEHKHHG_02395. Rhea 30295.
- GTP(4-) + uridine => GDP(3-) + hydron + uridine 5'-monophosphate(2-) in the cytosol. uridine kinase (GTP:Uridine) (EC 2.7.1.48), encoded by HMEHKHHG_02102. Rhea 27650.
- 2 ATP(4-) + hydron => P(1),P(4)-bis(5'-adenosyl) tetraphosphate(4-) + diphosphate(3-) in the cytosol. Ap4A synthetase (EC 2.7.7), encoded by HMEHKHHG_05035. Rhea 34935.
- P(1),P(4)-bis(5'-adenosyl) tetraphosphate(4-) + H2O => 2 ADP(3-) + 2 hydron in the cytosol. Ap4A hydrolase (EC 3.6.1.41), encoded by HMEHKHHG_04656. Rhea 24252.
- hydron + phosphonatoenolpyruvate + UDP(3-) => pyruvate + UTP(4-) in the cytosol. Pyruvate Kinase (Anaerobic, UTP forming) (EC 2.7.1.40), encoded by HMEHKHHG_02395. Rhea 56948.
- H2O + UTP(4-) => hydron + diphosphate(3-) + uridine 5'-monophosphate(2-) in the cytosol. Nucleoside triphosphate pyrophosphorylase (utp) (EC 3.6.1.8, 3.6.1.9), encoded by HMEHKHHG_01251 or HMEHKHHG_00616. Rhea 29395.
- dTDP(3-) + hydron + phosphonatoenolpyruvate => dTTP(4-) + pyruvate in the cytosol. Pyruvate Kinase (Anaerobic, dTTP forming), encoded by HMEHKHHG_02395.
- dTTP(4-) + H2O => dTMP(2-) + hydron + diphosphate(3-) in the cytosol. Nucleoside triphosphate pyrophosphorylase (dttp) (EC 3.6.1.19, 3.6.1.9), encoded by HMEHKHHG_01251 or HMEHKHHG_01847 or HMEHKHHG_00616. Rhea 28534.
- hydron + NADH(2-) + dioxygen + uracil => NAD(1-) + ureidoperacrylic acid in the cytosol. pyrimidine oxygenase, encoded by HMEHKHHG_03411 and HMEHKHHG_03406.
- H2O + ureidoperacrylic acid => carbamate + hydron + (Z)-3-aminoperacrylic acid in the cytosol. peroxyureidoacrylate hydrolase (EC 3.5.1.110), encoded by HMEHKHHG_03407.
- carbamate + 2 hydron => CO2 + ammonium in the cytosol. carbamate deaminase (EC 3.5.1.110, 4.2.1.104), spontaneous (no gene). Rhea 15649.
- dATP(4-) + H2O + hydron => dITP(4-) + ammonium in the cytosol. dATP amine hydrolysis (spontaneous), spontaneous (no gene).
- dITP(4-) + H2O => 2'-deoxyinosine 5'-phosphate(2-) + hydron + diphosphate(3-) in the cytosol. Nucleoside triphosphate pyrophosphorylase (ditp) (EC 3.6.1.-, 3.6.1.66), encoded by HMEHKHHG_01055. Rhea 28342.
- 2'-deoxyinosine 5'-phosphate(2-) + H2O => 2'-deoxyinosine + phosphate in the cytosol. 5'-nucleotidase (dIMP), encoded by HMEHKHHG_01287 or HMEHKHHG_01809 or HMEHKHHG_00475 or HMEHKHHG_05169. Rhea 29383.
- ATP(4-) + H2O + hydron => ITP(4-) + ammonium in the cytosol. ATP amine hydrolysis (spontaneous) (EC 3.5.4.17, 3.5.4.18), spontaneous (no gene). Rhea 13037.
- H2O + ITP(4-) => hydron + IMP(2-) + diphosphate(3-) in the cytosol. Nucleoside triphosphate pyrophosphorylase (itp), encoded by HMEHKHHG_01055. Rhea 29399.
- GTP(4-) + H2O + hydron => ammonium + XTP(4-) in the cytosol. GTP amine hydrolysis (spontaneous), spontaneous (no gene).
- H2O + XTP(4-) => hydron + diphosphate(3-) + 5'-xanthylate(2-) in the cytosol. Nucleoside triphosphate pyrophosphorylase (xtp), encoded by HMEHKHHG_01055. Rhea 28610.
- H2O + XTP(4-) => hydron + phosphate + XDP(3-) in the cytosol. nucleoside-triphosphatase (XTP) (EC 3.6.1), encoded by HMEHKHHG_04715. Rhea 28406.
- H2O + ITP(4-) => hydron + IDP(3-) + phosphate in the cytosol. nucleoside-triphosphatase (ITP) (EC 3.6.1, 3.6.1.5), encoded by HMEHKHHG_04989 or HMEHKHHG_04715. Rhea 28330.
- dITP(4-) + H2O => 2'-deoxyinosine 5'-diphosphate(3-) + hydron + phosphate in the cytosol. nucleoside-triphosphatase (dITP), encoded by HMEHKHHG_04715. Rhea 30859.
- NADH(2-) + (Z)-3-aminoperacrylic acid => (Z)-3-aminoacrylate + H2O + NAD(1-) in the cytosol. peroxyaminoacrylate reductase, encoded by HMEHKHHG_03408.
- GTP(4-) + H2O => guanosine 5'-monophosphate(2-) + hydron + diphosphate(3-) in the cytosol. Nucleoside triphosphate pyrophosphorylase (gtp), encoded by HMEHKHHG_04607 or HMEHKHHG_01251. Rhea 29391.
- GTP(4-) + H2O => guanosine + triphosphate(4-) in the cytosol. Nucleoside triphosphate tripolyhydrolase, encoded by HMEHKHHG_04547. Rhea 30559.
- ATP(4-) + guanosine => ADP(3-) + guanosine 5'-monophosphate(2-) + hydron in the cytosol. guanosine kinase (EC 2.7.1.73), encoded by HMEHKHHG_04168. Rhea 27710.
- GTP(4-) + H2O => GDP(3-) + hydron + phosphate in the cytosol. nucleoside-triphosphatase (GTP) (EC 3.6.1.15, 3.6.1.5, 3.6.5.1), encoded by HMEHKHHG_04989 or HMEHKHHG_04823 or HMEHKHHG_01307 or HMEHKHHG_01104 or HMEHKHHG_01919 or HMEHKHHG_05339 or HMEHKHHG_04977. Rhea 19669.
- GTP(4-) => 3',5'-cyclic GMP(1-) + diphosphate(3-) in the cytosol. guanylate cyclase (EC 4.6.1.1, 4.6.1.2), no gene assigned. Rhea 13665.
- 3',5'-cyclic GMP(1-) + H2O => guanosine 5'-monophosphate(2-) + hydron in the cytosol. 3',5'-cyclic-nucleotide phosphodiesterase (EC 3.1.4.17, 3.1.4.35), encoded by HMEHKHHG_02867. Rhea 16957.
- 2 GTP(4-) => c-di-GMP(2-) + 2 diphosphate(3-) in the cytosol. diguanylate cyclase, encoded by HMEHKHHG_02986 or HMEHKHHG_02520 or HMEHKHHG_02810 or HMEHKHHG_02866 or (((HMEHKHHG_02099 and HMEHKHHG_02101) and HMEHKHHG_04261) and HMEHKHHG_02281). Rhea 24898.
- ATP(4-) + cytidine => ADP(3-) + cytidine 5'-monophosphate(2-) + hydron in the cytosol. cytidine kinase (ATP) (EC 2.7.1.213, 2.7.1.48), encoded by HMEHKHHG_02102. Rhea 24674.
- CTP(4-) + H2O => CDP(3-) + hydron + phosphate in the cytosol. nucleoside-triphosphatase (CTP) (EC 3.6.1.15, 3.6.1.5), encoded by HMEHKHHG_04989. Rhea 29387.
- CDP(3-) + H2O => cytidine 5'-monophosphate(2-) + hydron + phosphate in the cytosol. nucleoside-diphosphatase (CDP) (EC 3.6.1.5, 3.6.1.6), encoded by HMEHKHHG_05367. Rhea 64880.
- Reduced thioredoxin + CDP(3-) => Oxidized thioredoxin + dCDP(3-) + H2O in the cytosol. Ribonucleoside-diphosphate reductase (CDP), encoded by (HMEHKHHG_00147 and (HMEHKHHG_01863 and HMEHKHHG_01862)) or (HMEHKHHG_01425 and (HMEHKHHG_01863 and HMEHKHHG_01862)).
- Glutaredoxin (reduced) + CDP(3-) => Glutaredoxin (oxidized) + dCDP(3-) + H2O in the cytosol. Ribonucleoside-diphosphate reductase (CDP) (glutaredoxin), encoded by (HMEHKHHG_03730 and (HMEHKHHG_01364 and HMEHKHHG_01363)) or ((HMEHKHHG_01364 and HMEHKHHG_01363) and HMEHKHHG_05363) or ((HMEHKHHG_01364 and HMEHKHHG_01363) and HMEHKHHG_03366) or ((HMEHKHHG_01364 and HMEHKHHG_01363) and HMEHKHHG_02664).
- dGTP(4-) + H2O => 2'-deoxyguanosine + triphosphate(4-) in the cytosol. Nucleoside triphosphate tripolyhydrolase (EC 3.1.5.1), encoded by HMEHKHHG_04547. Rhea 15193.
- H2O + inosine => hypoxanthine + D-ribofuranose in the cytosol. Inosine hydrolase (EC 3.2.2.1, 3.2.2.2, 3.2.2.8), encoded by HMEHKHHG_04678. Rhea 16657.
- H2O + UDP(3-) => hydron + phosphate + uridine 5'-monophosphate(2-) in the cytosol. nucleoside-diphosphatase (UDP) (EC 3.1.3.2, 3.6.1.5, 3.6.1.6), encoded by HMEHKHHG_05367. Rhea 64876.
- Reduced thioredoxin + UDP(3-) => Oxidized thioredoxin + dUDP(3-) + H2O in the cytosol. Ribonucleoside-diphosphate reductase (UDP), encoded by (HMEHKHHG_00147 and (HMEHKHHG_01863 and HMEHKHHG_01862)) or ((HMEHKHHG_01863 and HMEHKHHG_01862) and HMEHKHHG_01425).
- Glutaredoxin (reduced) + UDP(3-) => Glutaredoxin (oxidized) + dUDP(3-) + H2O in the cytosol. Ribonucleoside-diphosphate reductase (UDP) (glutaredoxin), encoded by (HMEHKHHG_03730 and (HMEHKHHG_01364 and HMEHKHHG_01363)) or ((HMEHKHHG_01364 and HMEHKHHG_01363) and HMEHKHHG_05363) or ((HMEHKHHG_01364 and HMEHKHHG_01363) and HMEHKHHG_02664) or ((HMEHKHHG_01364 and HMEHKHHG_01363) and HMEHKHHG_03366).
- P(1),P(5)-bis(5'-adenosyl) pentaphosphate(5-) + H2O => ADP(3-) + ATP(4-) + 2 hydron in the cytosol. Ap5A hydrolase (EC 3.6.1.61), encoded by HMEHKHHG_04656. Rhea 30527.
- ATP(4-) + H2O => adenosine 5'-monophosphate(2-) + hydron + diphosphate(3-) in the cytosol. Nucleoside triphosphate pyrophosphorylase (atp) (EC 3.6.1.8, 3.6.1.9), encoded by HMEHKHHG_01251 or HMEHKHHG_03657. Rhea 14245.
- ATP(4-) => 3',5'-cyclic AMP(1-) + diphosphate(3-) in the cytosol. adenylate cyclase (EC 4.6.1.1), encoded by HMEHKHHG_00173. Rhea 15389.
- 3',5'-cyclic AMP(1-) + H2O => adenosine 5'-monophosphate(2-) + hydron in the cytosol. 3',5'-cyclic-nucleotide phosphodiesterase (EC 3.1.4.17, 3.1.4.53), encoded by HMEHKHHG_02867 or HMEHKHHG_00897. Rhea 25277.
- P(1),P(4)-bis(5'-guanosyl) tetraphosphate(4-) + H2O => 2 GDP(3-) + 2 hydron in the cytosol. Gp4G hydrolase, encoded by HMEHKHHG_04656. Rhea 30203.
- GTP(4-) + H2O => GDP(3-) + hydron + phosphate in the periplasm. nucleoside-triphosphatase (GTP) (periplasm) (EC 3.6.1.15, 3.6.1.5, 3.6.5.1), encoded by HMEHKHHG_03526. Rhea 19669.
- 2'-deoxyguanosine 5'-monophosphate(2-) + H2O => 2'-deoxyguanosine + phosphate in the periplasm. 5'-nucleotidase (dGMP) (EC 3.1.3.5, 3.1.3.89), encoded by HMEHKHHG_05107 or HMEHKHHG_04165. Rhea 29379.
- 2',3'-cyclic UMP(1-) + H2O => 3'-UMP(2-) + hydron in the periplasm. 2',3'-cyclic-nucleotide phosphodiesterase (UMP) (periplasm) (EC 3.1.4.16), encoded by HMEHKHHG_04929. Rhea 27878.
- 3'-UMP(2-) + H2O => phosphate + uridine in the periplasm. 3'-nucleotidase (UMP) (periplasm) (EC 3.1.3.6), encoded by HMEHKHHG_04929 or HMEHKHHG_04263. Rhea 27890.
- 2',3'-cyclic CMP(1-) + H2O => 3'-CMP(2-) + hydron in the periplasm. 2',3'-cyclic-nucleotide phosphodiesterase (CMP) (periplasm) (EC 3.1.4.16), encoded by HMEHKHHG_04929. Rhea 27882.
- 3'-CMP(2-) + H2O => cytidine + phosphate in the periplasm. 3'-nucleotidase (CMP) (periplasm) (EC 3.1.3.6), encoded by HMEHKHHG_04929 or HMEHKHHG_04263 or HMEHKHHG_04263. Rhea 27894.
- 2',3'-cyclic GMP(1-) + H2O => guanosine 3'-monophosphate(2-) + hydron in the periplasm. 2',3'-cyclic-nucleotide phosphodiesterase (GMP) (periplasm) (EC 3.1.4.16), encoded by HMEHKHHG_04929. Rhea 27858.
- guanosine 3'-monophosphate(2-) + H2O => guanosine + phosphate in the periplasm. 3'-nucleotidase (GMP) (periplasm) (EC 3.1.3.6), encoded by HMEHKHHG_04929 or HMEHKHHG_04263. Rhea 27862.
- H2O + 5'-xanthylate(2-) => phosphate + xanthosine in the periplasm. 5'-nucleotidase (XMP) (EC 3.1.3.5), encoded by HMEHKHHG_05107 or HMEHKHHG_04165. Rhea 28530.
- dUMP(2-) + H2O => 2'-deoxyuridine + phosphate in the periplasm. 5'-nucleotidase (dUMP) (EC 3.1.3.5, 3.1.3.89), encoded by HMEHKHHG_04165 or HMEHKHHG_05107. Rhea 29355.
- H2O + uridine 5'-monophosphate(2-) => phosphate + uridine in the periplasm. 5'-nucleotidase (UMP) (EC 3.1.3.5), encoded by HMEHKHHG_05107 or HMEHKHHG_04165 or HMEHKHHG_04263. Rhea 29359.
- 2'-deoxycytosine 5'-monophosphate(2-) + H2O => 2'-deoxycytidine + phosphate in the periplasm. 5'-nucleotidase (dCMP) (EC 3.1.3.5, 3.1.3.89), encoded by HMEHKHHG_04165 or HMEHKHHG_05107. Rhea 29363.
- cytidine 5'-monophosphate(2-) + H2O => cytidine + phosphate in the periplasm. 5'-nucleotidase (CMP) (EC 3.1.3.5, 3.1.3.91), encoded by HMEHKHHG_04165 or HMEHKHHG_05107 or HMEHKHHG_04263. Rhea 29367.
- dTMP(2-) + H2O => phosphate + thymidine in the periplasm. 5'-nucleotidase (dTMP) (EC 3.1.3.35, 3.1.3.5, 3.1.3.89), encoded by HMEHKHHG_05107 or HMEHKHHG_04165. Rhea 11080.
- 2'-deoxyadenosine 5'-monophosphate(2-) + H2O => 2'-deoxyadenosine + phosphate in the periplasm. 5'-nucleotidase (dAMP) (EC 3.1.3.5, 3.1.3.89), encoded by HMEHKHHG_04165 or HMEHKHHG_05107. Rhea 29371.
- adenosine 5'-monophosphate(2-) + H2O => adenosine + phosphate in the periplasm. 5'-nucleotidase (AMP) (EC 3.1.3.5), encoded by HMEHKHHG_04165 or HMEHKHHG_05107 or HMEHKHHG_04263. Rhea 29375.
- guanosine 5'-monophosphate(2-) + H2O => guanosine + phosphate in the periplasm. 5'-nucleotidase (GMP) (EC 3.1.3.5), encoded by HMEHKHHG_04165 or HMEHKHHG_05107 or HMEHKHHG_04263. Rhea 27714.
- 2'-deoxyinosine 5'-phosphate(2-) + H2O => 2'-deoxyinosine + phosphate in the periplasm. 5'-nucleotidase (dIMP) (periplasm), encoded by HMEHKHHG_04165 or HMEHKHHG_05107. Rhea 29383.
- 2',3'-cyclic AMP(1-) + H2O => 3'-AMP(2-) + hydron in the periplasm. 2',3'-cyclic-nucleotide phosphodiesterase (AMP) (periplasm) (EC 3.1.4.16), encoded by HMEHKHHG_04929. Rhea 27886.
- 3'-AMP(2-) + H2O => adenosine + phosphate in the periplasm. 3'-nucleotidase (AMP) (periplasm) (EC 3.1.3.6), encoded by HMEHKHHG_04929 or HMEHKHHG_04263. Rhea 27898.
- H2O + IMP(2-) => inosine + phosphate in the periplasm. 5'-nucleotidase (IMP) (EC 3.1.3.5, 3.1.3.99), encoded by HMEHKHHG_04165 or HMEHKHHG_05107. Rhea 27718.
- pGpG(3-) + H2O => 2 guanosine 5'-monophosphate(2-) + hydron in the cytosol. linear diguanylate phosphodiesterase, encoded by HMEHKHHG_03043.

Subsystem: Nucleotide Salvage Pathway